# Cardiolipin Biosynthesis CL(10:0/a-13:0/i-21:0/i-22:0) (SMP0601485)

Organism: Rattus norvegicus
Category: Metabolite Pathway / Metabolic
Propagated by homology from SMP0179583

## Summary
Cardiolipin (CL) is an important component of the inner mitochondrial membrane where it constitutes about 20% of the total lipid composition. It is essential for the optimal function of numerous enzymes that are involved in mitochondrial energy metabolism (Wikipedia). Cardiolipin biosynthesis occurs mainly in the mitochondria, but there also exists an alternative synthesis route for CDP-diacylglycerol that takes place in the endoplasmic reticulum. This second route may supplement this pathway. All membrane-localized enzymes are coloured dark green in the image. First, dihydroxyacetone phosphate (or glycerone phosphate) from glycolysis is used by the cytosolic enzyme glycerol-3-phosphate dehydrogenase [NAD(+)] to synthesize sn-glycerol 3-phosphate. Second, the mitochondrial outer membrane enzyme glycerol-3-phosphate acyltransferase esterifies an acyl-group to the sn-1 position of sn-glycerol 3-phosphate to form 1-acyl-sn-glycerol 3-phosphate (lysophosphatidic acid or LPA). Third, the enzyme 1-acyl-sn-glycerol-3-phosphate acyltransferase converts LPA into phosphatidic acid (PA or 1,2-diacyl-sn-glycerol 3-phosphate) by esterifying an acyl-group to the sn-2 position of the glycerol backbone. PA is then transferred to the inner mitochondrial membrane to continue cardiolipin synthesis. Fourth, magnesium-dependent phosphatidate cytidylyltransferase catalyzes the conversion of PA into CDP-diacylglycerol. Fifth, CDP-diacylglycerol--glycerol-3-phosphate 3-phosphatidyltransferase synthesizes phosphatidylglycerophosphate (PGP). Sixth, phosphatidylglycerophosphatase and protein-tyrosine phosphatase dephosphorylates PGP to form phosphatidylglycerol (PG). Last, cardiolipin synthase catalyzes the synthesis of cardiolipin by transferring a phosphatidyl group from a second CDP-diacylglycerol to PG. It requires a divalent metal cation cofactor.

## References
PMID 15057822, PMID 22673903, PMID 15489334, PMID 15632090